One subsystem of 1720294.6 (emmamglass/ProbioticsAndWomensHealth), a genome-scale metabolic model of Eisenbergiella massiliensis: 25 reactions and 52 genes.
The model file names no subsystems; reactions are grouped by the subsystem or pathway that their identifiers have in BiGG, VMH, KEGG or MetaCyc, so a group may be only a fragment of its pathway.
The model names genes by KEGG entries, such as bhan:CGC63_12870. These are probably homologs, not this organism's own genes.

reaction | equation | compartment | EC | gene rule | PMID
UDP-N-acetylmuramate:NADP+ oxidoreductase | UDP-MurNAc + NADP ⇌ UDP-N-acetylglucosamine enolpyruvate + NADPH + H+ | cytosol | 1.1.1.158, 1.3.1.98 | bhan:CGC63_12870 or efa:EF2489 or lpk:LACPI_1000 | -
UDP-N-acetylmuramate:NADP+ oxidoreductase | UDP-MurNAc + NAD ⇌ NADH + H+ + UDP-N-acetylglucosamine enolpyruvate | cytosol | 1.1.1.158, 1.3.1.98 | bhan:CGC63_12870 or efa:EF2489 or lpk:LACPI_1000 | -
UDP-2,4-bis(acetamido)-2,4,6-trideoxy-beta-L-altropyranose hydrolase | UDP-2,4-bis(acetamido)-2,4,6-trideoxy-beta-L-altropyranose + H2O ⇌ 2,4-Bis(acetamido)-2,4,6-trideoxy-beta-L-altropyranose + UDP | cytosol | 3.6.1.57 | cew:EKH84_21380 | -
phosphoenolpyruvate:2,4-bis(acetylamino)-2,4,6-trideoxy-beta-L-altropyranose transferase (phosphate-hydrolysing, 2,7-acetylamino-transfering, 2-carboxy-2-oxoethyl-forming) | H2O + Phosphoenolpyruvate + 2,4-Bis(acetamido)-2,4,6-trideoxy-beta-L-altropyranose → 5,7-Bis(acetylamino)-3,5,7,9-tetradeoxy-L-glycero-alpha-L-manno-2-nonulopyranosonic acid + Phosphate | cytosol | 2.5.1.97 | bpb:bpr_I2559 | -
CTP:pseudaminate cytidylyltransferase | 5,7-Bis(acetylamino)-3,5,7,9-tetradeoxy-L-glycero-alpha-L-manno-2-nonulopyranosonic acid + CTP → CMP-5,7-diacetamido-3,5,7,9-tetradeoxy-L-glycero-alpha-L-manno-non-2-ulopyranosonate + PPi + H+ | cytosol | 2.7.7.81 | ruf:TH63_02750 | -
chitobiose N-acetylglucosaminohydrolase | H2O + Chitobiose ⇌ 2 N-Acetyl-beta-D-glucosamine | cytosol | 3.2.1.52 | cprv:CYPRO_2013 or csep:CP523_12390 or abra:BN85314460 or rmg:Rhom172_1941 or cbae:COR50_05595 or rbar:AWN76_000305 or aaxa:NCTC10138_00181 or bpro:PMF13cell1_03237 or fbe:FF125_09250 or rho:RHOM_11420 or blab:EYS05_15580 or sru:SRU_0372 or acel:acsn021_26320 or cpi:Cpin_0839 | -
Protein-N(pai)-phosphohistidine:sugar N(pai)-phosphotransferase | N-Acetyl-beta-D-glucosamine + Protein N-pros-phosphohistidine ⇌ N-Acetyl-D-glucosamine 6-phosphate + Protein histidine | cytosol | 2.7.1.69 | csh:Closa_2169 | -
N-Acetyl-D-glucosamine 6-phosphate 2-epimerase | N-Acetyl-D-glucosamine 6-phosphate ⇌ N-Acetylmannosamine 6-phosphate | cytosol | 5.1.3.9 | hsd:SD1D_1252 | -
N-Acetyl-D-glucosamine-6-phosphate amidohydrolase | H2O + N-Acetyl-D-glucosamine 6-phosphate ⇌ Acetate + D-Glucosamine phosphate | cytosol | 3.5.1.25 | lacy:A4V08_06875 or barb:AOA66_1495 | -
Phosphoglucosamine Mutase | D-Glucosamine phosphate ⇌ D-Glucosamine1-phosphate | cytosol | 5.4.2.10 | bpb:bpr_I2585 or bhan:CGC63_05000 | -
Glucosamine-1-Phosphate N-Acetyltransferase | D-Glucosamine1-phosphate + Acetyl-CoA → CoA + H+ + N-Acetyl-D-glucosamine1-phosphate | cytosol | 2.3.1.157 | deh:cbdbA499 or cya:CYA_1151 | -
Udp-N-Acetylglucosamine Diphosphorylase | UTP + N-Acetyl-D-glucosamine1-phosphate ⇌ UDP-N-acetylglucosamine + PPi | cytosol | 2.7.7.23 | deh:cbdbA499 or cya:CYA_1151 | -
Phosphoenolpyruvate:Udp-N-Acetyl-D-Glucosamine 1-Carboxyvinyl-Transferase | UDP-N-acetylglucosamine + Phosphoenolpyruvate → UDP-N-acetylglucosamine enolpyruvate + Phosphate | cytosol | 2.5.1.7 | bcv:Bcav_3260 or bpb:bpr_I0563 or saal:L336_0303 or cgrn:4412665_01291 or acel:acsn021_28360 | -
Udp-N-Acetylglucosamine Hydro-Lyase (Inverting; Udp-2-Acetamido-2,6-Dideoxy-Beta-L-Arabino-Hexos-4-Ulose-Forming) | UDP-N-acetylglucosamine → UDP-2-acetamido-2,6-dideoxy-beta-L-arabino-4-hexulose + H2O | cytosol | 4.2.1.115 | gtm:GT3921_03440 or ere:EUBREC_3249 | -
Udp-4-Amino-4,6-Dideoxy-N-Acetyl-Beta-L-Altrosamine:2-Oxoglutarate Aminotransferase | UDP-2-acetamido-4-amino-2,4,6-trideoxy-beta-L-altrose + 2-Oxoglutarate ⇌ UDP-2-acetamido-2,6-dideoxy-beta-L-arabino-4-hexulose + L-Glutamate | cytosol | 2.6.1.92 | clt:CM240_1652 | -
rxn07474 | UDP-L-Ara4O + L-Glutamate ⇌ UDP-L-Ara4N + 2-Oxoglutarate | cytosol | 2.6.1.87, 2.6.1.92 | drs:DEHRE_13200 or mfun:GXM21_11520 | -
UDP-N-acetyl-D-glucosamine:NAD+ 6-oxidoreductase | H2O + 2 NAD + UDP-N-acetylglucosamine ⇌ UDP-N-acetyl-D-glucosaminouronate + 2 NADH + 3 H+ | cytosol | 1.1.1.136 | lyg:C1N55_20160 | -
UDP-N-acetyl-D-glucosamine 4-epimerase | UDP-N-acetylglucosamine ⇌ UDP-N-acetyl-D-galactosamine | cytosol | 5.1.3.2, 5.1.3.7 | bpb:bpr_I2537 | -
rxn04703 | UDP-N-acetyl-D-galactosamine + H2O + 2 NAD ⇌ UDP-N-acetyl-D-galactosaminuronic acid + 2 NADH + 3 H+ | cytosol | 1.1.1.- | nmk:CHR53_26450 or bpb:bpr_I2538 | -
UDP-N-acetyl-D-glucosamine 2-epimerase | UDP-N-acetylglucosamine ⇌ UDP-N-acetyl-D-mannosamine | cytosol | 5.1.3.14 | aarg:Aargi30884_24420 | -
D-Glucosamine-6-Phosphate Aminohydrolase (Ketol Isomerizing) | H2O + D-Glucosamine phosphate ⇌ NH3 + 6-O-phosphonato-beta-D-fructofuranose | cytosol | 3.5.99.6 | rgn:RGna_10655 | -
N-Acetylmuramate 6-Phosphate Hydro-Lyase (N-Acetyl-D-Glucosamine 6-Phosphate Forming) | 2-acetamido-3-O-[(1R)-1-carboxylatoethyl]-2-deoxy-6-O-phosphonato-beta-D-glucopyranose + H2O ⇌ D-Lactate + N-Acetyl-D-glucosamine 6-phosphate | cytosol | 4.2.1.126 | anr:Ana3638_23140 | -
Protein-N(pai)-phosphohistidine:sugar N(pai)-phosphotransferase | N-Acetylmuramate + Protein N-pros-phosphohistidine ⇌ 2-acetamido-3-O-[(1R)-1-carboxylatoethyl]-2-deoxy-6-O-phosphonato-beta-D-glucopyranose + Protein histidine | cytosol | 2.7.1.69 | bhu:bhn_I0147 | -
Udp-4-Deoxy-4-Formamido-L-Arabinose:Undecaprenyl-Phosphate 4-Deoxy-4-Formamido-L-Arabinosyltransferase | UDP-L-Ara4FN + H+ + Undecaprenylphosphate ⇌ Undecaprenyl phosphate alpha-L-Ara4FN + UDP | cytosol | 2.4.2.-, 2.7.8.30 | rum:CK1_39250 or cpra:CPter91_3206 or bpb:bpr_I2547 or dbr:Deba_2097 | -
N-Acetylneuraminate pyruvate-lyase (N-acetyl-D-mannosamine-forming) | 5-acetamido-3,5-dideoxy-D-glycero-beta-D-galacto-non-2-ulopyranosonate ⇌ N-Acetyl-D-mannosamine + Pyruvate | cytosol | 4.1.3.3 | roc:HF520_01700 or cbut:ATN24_15415 | -

Subsystem: Amino sugar and nucleotide sugar metabolism